Hyphomicrobium-nitrativorans (paromita98/RECONSTRUCTION-OF-GENOME-SCALE-METABOLIC-MODEL): chlorogenic acid biosynthesis I
Organism: Hyphomicrobium nitrativorans
6 reactions.

1. 4-Coumarate:CoA ligase (AMP-forming), EC 6.2.1.12
   ATP + CoA + 4-Coumarate -> H+ + AMP + PPi + 4-Coumaroyl-CoA  (cytosol)
   KEGG R01616; MetaNetX MNXR94998

2. Caffeate:CoA ligase (AMP-forming), EC 6.2.1.12
   ATP + CoA + Caffeate -> H+ + AMP + PPi + Caffeoyl-CoA  (cytosol)
   KEGG R01943; MetaNetX MNXR96446

3. Ferulate:CoA ligase (AMP-forming), EC 6.2.1.34
   ATP + CoA + Ferulate -> H+ + AMP + PPi + Feruloyl-CoA  (cytosol)
   KEGG R02194; MetaNetX MNXR99582

4. Sinapate:CoA ligase (AMP-forming), EC 6.2.1.12
   ATP + CoA + Sinapate -> H+ + AMP + PPi + Sinapoyl-CoA  (cytosol)
   KEGG R02221; MetaNetX MNXR107386

5. trans-Cinnamate:CoA ligase (AMP-forming), EC 6.2.1.12
   ATP + CoA + (E)-Cinnamate -> H+ + AMP + PPi + Cinnamoyl-CoA  (cytosol)
   KEGG R02255; MetaNetX MNXR107411

6. 4-coumarate:CoA ligase (AMP-forming), EC 6.2.1.12
   ATP + CoA + 5-Hydroxyferulate -> AMP + PPi + 5-Hydroxyferuloyl-CoA  (cytosol)
   KEGG R06583; MetaNetX MNXR110369